Spermidine Biosynthesis and Metabolism (SMP0503509)

Organism: Ureibacillus thermosphaericus str. Thermo-BF
Category: Metabolite Pathway / Metabolic
Propagated by homology from SMP0002097

Description:
Spermidine metabolism starts with S-adenosyl-L-methionine reacting with a hydrogen ion through a adenosylmethionine decarboxylase resulting in the release of a carbon dioxide and a S-adenosyl 3-(methylthio)propylamine. The later compound in turn reacts with putrescine resulting in the release of a hydrogen ion, a spermidine and a S-methyl-5'-thioadenosine. S-methyl-5'-thioadenosine in turn reacts with a water molecule through a 5-methylthioadenosine nucleosidase resulting in the release of a adenine and a S-methyl-5-thio-D-ribose which in in turn is released into the environment.